Bacteroides vulgatus ERR1022358 (petemeng/metagenomics-best-practices): Exchange and demand reactions
Organism: an organism or community that the file does not name
172 reactions.

Boundary reactions, cytosol, both ways: 4,5-dihydroxy-2,3-pentanedione; Produced biomass; Reduced glutathione.

Boundary reactions, extracellular space, both ways: (S)-propane-1,2-diol; meso-2,6-Diaminoheptanedioate; 2-Oxobutanoate; 4-Aminobutanoate; 7-Dehydrochenodeoxycholate; 3alpha,12alpha-Dihydroxy-7-oxo-5beta-cholanate; chenodeoxycholate; protein-linked serine or threonine residue (O-glycosylation site); T antigen (core 1); Tn antigen; Tyr-194 of apo-glycogenin protein (primer for glycogen synthesis); Acetate; N-acetyl-D-galactosamine; N-acetyl-D-glucosamine; N-acetylneuraminate; Adenine; Adenosine; Adenosylcobalamin; L-alanine; Amylopectin, 900 repeat units; amylose (n=300 repeat units, alpha-1,4-glc); L-arabinose; Arabinoxylan; Arabinotriose; Arsenobetaine; benzoate; Benzamide; calcium(2+); Cob(I)alamin; Cob(II)alamin; Cadmium; L-cysteinylglycine; Cholate; Citrate; Chloride; Carbon dioxide; Co2+; Core 2; Core 3; Core 4; Core 5; Core 6; Core 7; Core 8; chromate; crotonobetaine; Cu2+; L-cysteine; deoxycholic acid; Dextrin; disialyl-T antigen; F1alpha; Fe2+; Fe3+; Formate; D-Fructose; Fumarate; D-Galactose; galactitol; D-Galacturonate; D-Glucosamine; gamma-butyrobetaine; glycolaldehyde; D-glucose; D-glucuronate; L-glutamate; Glycine; glycine betaine; Glycerol; glycogen, structure 2 (glycogenin-1,6-{7[1,4-Glc], 4[1,4-Glc]}); glycogen, structure 4 (glycogenin-1,6-{2[1,4-Glc], [1,4-Glc]}); glycogen, structure 5 (glycogenin-2[1,4-Glc]); GlcNAc-alpha-1,4-Core 1; GlcNAc-alpha-1,4-Core 2; Guanosine; Oxidized glutathione; proton; Hydrogen; Water; Hydrogen sulfide; Hg2+; Hypoxanthine; Chicory inulin; Isobutyrate, 2-Methylpropanoate; Isocaproate; Isovalerate, 3-Methylbutanoate; potassium; Kestose (2 fru, 1 glc inulin-type fructo-oligosaccharide); Kestopentaose (4 fru, 1 glc inulin-type fructo-oligosaccharide); Kestotetraose (3 fru, 1 glc inulin-type fructo-oligosaccharide); D-lactate; L-lactate; Lactose; L-leucine; Maltose; maltotriose; D-Mannose; mannotriose (beta-1,4); Melibiose; L-methionine; magnesium; Mn2+; Menaquinone 7; Menaquinone 8; Sodium; Nicotinate; Ammonium; O2; Lead; Protoheme; hydrogenphosphate; Propionate; Diphosphate; L-proline; Putrescine; Pyruvate; Raffinose; Riboflavin; L-Rhamnose; sialyl-T antigen; sialyl-Tn antigen; L-serine; sulfate; Spermidine; Succinate; Sucrose; tetradecanoate (n-C14:0); Urea; L-valine; Xanthine; xanthosine; aldehydo-D-xylose; Xylooligosaccharide, xylotetraose; Zinc; L-alanyl-L-aspartate; L-alanyl-L-glutamine; L-alanyl-L-glutamate; L-alanylglycine; L-alanyl-L-histidine; L-alanyl-L-leucine; L-alanyl-L-threonine; L-asparagine; Glycyl-L-asparagine; Glycyl-L-aspartate; Gly-Cys; Glycyl-L-glutamine; Glycyl-L-glutamate; Glycylleucine; Glycyl-L-methionine; Glycylphenylalanine.

Boundary reactions, extracellular space, both ways: Glycylproline; Glycyl-L-tyrosine; L-methionyl-L-alanine; Stachyose; 4-Aminobenzoate; Folate; octadecanoate (n-C18:0); thiosulfate(2-); 5-Aminosalicylic Acid (Mesalamine); 4-Aminobenzoyl-Beta-Alanine; Balsalazide; Neoprontosil; Olsalazine; Prontosil; Sulfanilamide; Sulfasalazine; Sulfapyridine; 1,2,4-Triaminobenzene; L-tryptophan.